Chorismate Biosynthesis (PW414307)

Organism: Bacteroides plebeius
Category: Metabolic
Propagated by homology from PW000816

Description
Chorismate is an intermediate in tyrosine, phenylalanine and tryptophan synthesis and a precursor for folic acid, ubiquinone, enterochelin and menaquinone. Three enzymes catalyze the first step in chorismate biosynthesis. Synthesis may be reduced by feedback inhibition of tyrosine, phenylalanine and tryptophan to the enzymes. The biosynthesis of chorismate starts with D-Erythrose-4-phosphate getting transformed into 3-deoxy-D-arabino-heptulosonate-7-phosphate through a phospho-2-dehydro-3-deoxyheptonate aldolase. This is followed by a 3-dehydroquinate synthase converting the 3-deoxy-D-arabino-heptulosonate-7-phosphate into a 3-dehydroquinate which in turn is conveted to 3-dehydroshikimate through a 3-dehydroquinate dehydratase. At this point 3-dehydroshikimate can be turned into Shikimic acid through 2 different reactions involving Quinate/shikimate dehydrogenase and shikimate dehydrogenase 2. Shikimic acid is phosphorylated by Shikimate kinase 2 into shikimate 3-phosphate. Shikimate 3- phophate and a phosphoenolpyruvic acid are then joined through a 3-phosphoshikimate 1-carboxyvinyltransferase to produce a 5-enoylpyruvyl-shikimate 3-phosphate while releasing a phosphate. This in turn produces our final product Chorismate through a chorismate synthase.